Nicotinate and nicotinamide metabolism in Staphylococcus aureus (strain Newman)
Subsystem of Path2Models BMID000000141319, a genome-scale metabolic model of Staphylococcus aureus (strain Newman). It holds 10 reactions and 7 genes.
The model assigns no subsystems; reactions are grouped by the KEGG pathway of their KEGG reaction, so a group may be only a fragment of its pathway. Arrows are two-way because the pipeline did not curate directions.

1. Nicotinate D-ribonucleoside:orthophosphate ribosyltransferase (MNXR3856_i), EC 2.4.2.1
   H(+) + nicotinate + alpha-D-ribose 1-phosphate(2-) ⇌ beta-D-ribosylnicotinate + phosphate  (intracellular)
   Genes: NWMN_0080 or NWMN_2042

2. Nicotinate D-ribonucleotide:diphosphate phosphoribosyltransferase (MNXR55749_i), EC 2.4.2.11
   H(+) + nicotinate + 5-phosphoribosyl diphosphate ⇌ diphosphate(3-) + nicotinate beta-D-ribonucleotide  (intracellular)
   Genes: NWMN_1851

3. ATP:nicotinamide-nucleotide adenylyltransferase (MNXR3836_i), EC 2.7.7.1, 2.7.7.18
   H(+) + nicotinate beta-D-ribonucleotide + ATP ⇌ diphosphate(3-) + deamido-NAD(2-)  (intracellular)
   Genes: NWMN_1496

4. deamido-NAD+:ammonia ligase (AMP-forming) (MNXR3769_i), EC 6.3.1.5, 6.3.5.1
   H(+) + diphosphate(3-) + AMP + NAD(+) ⇌ NH4(+) + ATP + deamido-NAD(2-)  (intracellular)
   Genes: NWMN_1850

5. Deamido-NAD+:L-glutamine amido-ligase (AMP-forming) (MNXR33034_i), EC 6.3.1.5, 6.3.5.1
   H2O + ATP + deamido-NAD(2-) + L-glutamine zwitterion ⇌ H(+) + diphosphate(3-) + AMP + NAD(+) + L-glutamate  (intracellular)
   Genes: NWMN_1850

6. ATP:nicotinamide-nucleotide adenylyltransferase (MNXR3827_i), EC 2.7.7.1, 2.7.7.18
   H(+) + ATP + beta-nicotinamide D-ribonucleotide ⇌ diphosphate(3-) + NAD(+)  (intracellular)
   Genes: NWMN_1496

7. ATP:NAD+ 2'-phosphotransferase (MNXR3759_i), EC 2.7.1.23
   H(+) + NADP(+) + ADP ⇌ ATP + NAD(+)  (intracellular)
   Genes: NWMN_0877

8. NADPH:NAD+ oxidoreductase (MNXR3771_i), EC 1.6.1.1, 1.6.1.2
   NADPH + NAD(+) ⇌ NADH(2-) + NADP(+)  (intracellular)
   Genes: NWMN_0877

9. N-ribosylnicotinamide ribohydrolase (MNXR56074_i), EC 3.2.2.1, 3.2.2.3
   H(+) + nicotinamide + beta-D-ribose ⇌ beta-nicotinamide D-riboside + H2O  (intracellular)
   Genes: NWMN_2183

10. N-Ribosylnicotinamide:orthophosphate ribosyltransferase (MNXR4360_i), EC 2.4.2.1
   H(+) + nicotinamide + alpha-D-ribose 1-phosphate(2-) ⇌ beta-nicotinamide D-riboside + phosphate  (intracellular)
   Genes: NWMN_0080 or NWMN_2042

Genes: NWMN_0080, NWMN_2042, NWMN_1496, NWMN_1850, NWMN_1851, NWMN_2183, NWMN_0877